One subsystem of allComparisonData (diCenzo-GC/Tn-Core), a genome-scale metabolic model of an organism or community that the file does not name: 11 reactions and 19 genes.
The model file names no subsystems; reactions are grouped by the subsystem or pathway that their identifiers have in BiGG, VMH, KEGG or MetaCyc, so a group may be only a fragment of its pathway.

1. N2-Acetyl-L-ornithine:2-oxoglutarate aminotransferase, EC 2.6.1.11
   2-Oxoglutarate + N-Acetylornithine ⇌ L-Glutamate + 2-Acetamido-5-oxopentanoate  (cytosol)
   Genes: smc02138 or smb21186 or smb20277 or smb20379 or smb20973 or smb20423
   Note: PROTEIN_ASSOCIATION:(ArgD or Smb21186 or Smb20277 or Smb20379 or Smb20973 or Smb20423);KEGG_RID:R02283;PROTEIN_CLASS:2.6.1.11;SUPPORT_LEVEL:Experimental but incomplete;REFERENCES:diCenzo and Finan 2015; This study;Mutation of argD prevents growth on minimal media only when pSymB is absent (diCenzo and Finan 2015; This study), consistent with argD having the annotated function and with at least one pSymB encoded protein having the same function

2. Glutamate 5-kinase, EC 2.7.2.11
   ATP + L-Glutamate + H+ ⇌ ADP + L-Glutamyl 5-phosphate  (cytosol)
   Genes: smc03776 or smc03252
   Note: PROTEIN_ASSOCIATION:(ProB1 or ProB2);KEGG_RID:R00239;PROTEIN_CLASS:2.7.2.11;SUPPORT_LEVEL:Experimental but incomplete;REFERENCES:This study;In this TnSeq study, less than expected number of insertions were found in proB1, consistent with this gene encoding the primary enzyme with this activity.  However, it did not appear to be essential, likely due to partial complementation by proB2.  Indeed, proB2 mutants also had ~ 50% less insertions than expected.

3. Gamma-glutamyl phosphate reductase, EC 1.2.1.41
   NADPH + L-Glutamyl 5-phosphate → NADP + Phosphate + L-Glutamate5-semialdehyde  (cytosol)
   Genes: smc03777
   Note: PROTEIN_ASSOCIATION:ProA;KEGG_RID:R03313;PROTEIN_CLASS:1.2.1.41;SUPPORT_LEVEL:Experimental;REFERENCES:This study

4. L-glutamate 5-semialdehyde dehydratase (spontaneous)
   L-Glutamate5-semialdehyde → H2O + H+ + 1-Pyrroline-5-carboxylate  (cytosol)
   Genes: none (spontaneous)
   Note: PROTEIN_ASSOCIATION:Spontaneous;KEGG_RID:R03314;PROTEIN_CLASS:;SUPPORT_LEVEL:;REFERENCES:

5. Pyrroline-5-carboxylate reductase, EC 1.5.1.2
   NADPH + H+ + 1-Pyrroline-5-carboxylate → NADP + L-Proline  (cytosol)
   Genes: smb20003 or smc02677
   Note: PROTEIN_ASSOCIATION:(Smb20003 or ProC);KEGG_RID:R01251;PROTEIN_CLASS:1.5.1.2;SUPPORT_LEVEL:Experimental;REFERENCES:diCenzo and Finan 2015; This study

6. L-glutamate N-acetyltransferase, EC 2.3.1.1
   Acetyl-CoA + L-Glutamate → CoA + H+ + N-Acetyl-L-glutamate  (cytosol)
   Genes: unknown gene
   Note: PROTEIN_ASSOCIATION:Unknown;KEGG_RID:R00259;PROTEIN_CLASS:2.3.1.1;SUPPORT_LEVEL:;REFERENCES:;The enzyme performing this reaction in S. meliloti has not been identified.

7. Acetylglutamate kinase (NAG kinase), EC 2.7.2.8
   ATP + H+ + N-Acetyl-L-glutamate ⇌ ADP + n-acetylglutamyl-phosphate  (cytosol)
   Genes: smc01726
   Note: PROTEIN_ASSOCIATION:ArgB;KEGG_RID:R02649;PROTEIN_CLASS:2.7.2.8;SUPPORT_LEVEL:Experimental;REFERENCES:Hernández et al 2015; This study

8. N-acetyl-gamma-glutamyl-phosphate reductase, EC 1.2.1.38
   NADPH + n-acetylglutamyl-phosphate → NADP + Phosphate + 2-Acetamido-5-oxopentanoate  (cytosol)
   Genes: smc01801
   Note: PROTEIN_ASSOCIATION:ArgC;KEGG_RID:R03443;PROTEIN_CLASS:1.2.1.38;SUPPORT_LEVEL:Experimental;REFERENCES:Díaz et al 2011; This study

9. Glutamate N-acetyltransferase, EC 2.3.1.35
   L-Glutamate + N-Acetylornithine ⇌ Ornithine + N-Acetyl-L-glutamate  (cytosol)
   Genes: smc02450
   Note: PROTEIN_ASSOCIATION:ArgJ;KEGG_RID:R02282;PROTEIN_CLASS:2.3.1.35;SUPPORT_LEVEL:Experimental;REFERENCES:Hernández et al 2015

10. Acetylornithine deacetylase, EC 3.5.1.14, 3.5.1.16
   H2O + N-Acetylornithine ⇌ Acetate + Ornithine  (cytosol)
   Genes: sma1836 or smc00682 or smc02256 or smb21279
   Note: PROTEIN_ASSOCIATION:(ArgE or HipO1 or HipO2 or Smb21279);KEGG_RID:R00669;PROTEIN_CLASS:3.5.1.14;SUPPORT_LEVEL:Experimental but incomplete;REFERENCES:Hernández et al 2015;A double argE argJ mutant is not an arginine auxotroph, and each of HipO1, HipO2, and Smb21278 can catalyze this reaction in vitro (Hernández et al 2015).  However, it is not known which gene(s) complement the argJ argE mutant in vivo.

11. Ornithine carbamoyltransferase, EC 2.1.3.3
   Ornithine + Carbamoylphosphate → Phosphate + 2 H+ + Citrulline  (cytosol)
   Genes: smc02137
   Note: PROTEIN_ASSOCIATION:ArgF1;KEGG_RID:R01398;PROTEIN_CLASS:2.1.3.3;SUPPORT_LEVEL:Experimental;REFERENCES:Kerppola and Kahn 1988b; This study

Genes: smc03776, smc03252, smc03777, smb20003, smc02677, smc01726, smc01801, smc02138, smb21186, smb20277, smb20379, smb20973, smb20423, sma1836, smc00682, smc02256, smb21279, smc02450, smc02137

Subsystem: Arginine and proline metabolism